Pathway: Biosynthesis of amino acids - Sphingobacterium mizutaii
KEGG pathway smiz01230
Organism: Sphingobacterium mizutaii (Prokaryotes > Bacteria > Bacteroidota > Sphingobacterium)
Genes are placed on KEGG's reference pathway by orthology. The organism may not use every step.
Only part of this genome's gene assignments is listed here.
Class: Pathway map

[Valine/isoleucine biosynthesis, pyruvate => valine / 2-oxobutanoate => isoleucine (module M00019, complete in this genome)]
1. Pyruvate => (S)-2-Acetolactate. (S)-2-Acetolactate + CO2 <=> 2 Pyruvate (R00226, EC 2.2.1.6). Catalysed by acetolactate synthase I/II/III large subunit: ilvB (4412673_03267); acetolactate synthase I/III small subunit: ilvH (4412673_03268).
2. (S)-2-Acetolactate <=> 3-Hydroxy-3-methyl-2-oxobutanoic acid (R05071, EC 1.1.1.86). Catalysed by ketol-acid reductoisomerase: ilvC (4412673_03271).
3. 3-Hydroxy-3-methyl-2-oxobutanoic acid => (R)-2,3-Dihydroxy-3-methylbutanoate. (R)-2,3-Dihydroxy-3-methylbutanoate + NADP+ <=> 3-Hydroxy-3-methyl-2-oxobutanoic acid + NADPH + H+ (R04440, EC 1.1.1.86). Catalysed by ketol-acid reductoisomerase: ilvC.
* Alternative to steps 2-3: (S)-2-Acetolactate => (R)-2,3-Dihydroxy-3-methylbutanoate. (R)-2,3-Dihydroxy-3-methylbutanoate + NADP+ <=> (S)-2-Acetolactate + NADPH + H+ (R04439, EC 1.1.1.86). Catalysed by ketol-acid reductoisomerase: ilvC.
4. (R)-2,3-Dihydroxy-3-methylbutanoate => 3-Methyl-2-oxobutanoic acid. (R)-2,3-Dihydroxy-3-methylbutanoate <=> 3-Methyl-2-oxobutanoic acid + H2O (R04441, EC 4.2.1.9). Catalysed by dihydroxy-acid dehydratase: ilvD_2 (4412673_03266).
5. 3-Methyl-2-oxobutanoic acid <=> L-Valine. L-Valine + 2-Oxoglutarate <=> 3-Methyl-2-oxobutanoic acid + L-Glutamate (R01214, EC 2.6.1.42). Catalysed by branched-chain amino acid aminotransferase: ilvE_1 (4412673_00583), pabC (4412673_02377), ilvE_2 (4412673_03265).
6. New starting compound: 2-Oxobutanoate => (S)-2-Aceto-2-hydroxybutanoate. Pyruvate + 2-Oxobutanoate <=> (S)-2-Aceto-2-hydroxybutanoate + CO2 (R08648, EC 2.2.1.6). Catalysed by acetolactate synthase I/II/III large subunit: ilvB; acetolactate synthase I/III small subunit: ilvH.
7. (S)-2-Aceto-2-hydroxybutanoate <=> (R)-3-Hydroxy-3-methyl-2-oxopentanoate (R05069, EC 1.1.1.86). Catalysed by ketol-acid reductoisomerase: ilvC.
8. (R)-3-Hydroxy-3-methyl-2-oxopentanoate => (R)-2,3-Dihydroxy-3-methylpentanoate. (R)-2,3-Dihydroxy-3-methylpentanoate + NADP+ <=> (R)-3-Hydroxy-3-methyl-2-oxopentanoate + NADPH + H+ (R05068, EC 1.1.1.86). Catalysed by ketol-acid reductoisomerase: ilvC.
9. (R)-2,3-Dihydroxy-3-methylpentanoate => (S)-3-Methyl-2-oxopentanoic acid. (R)-2,3-Dihydroxy-3-methylpentanoate <=> (S)-3-Methyl-2-oxopentanoic acid + H2O (R05070, EC 4.2.1.9). Catalysed by dihydroxy-acid dehydratase: ilvD_2.
10. (S)-3-Methyl-2-oxopentanoic acid <=> L-Isoleucine. L-Isoleucine + 2-Oxoglutarate <=> (S)-3-Methyl-2-oxopentanoic acid + L-Glutamate (R02199, EC 2.6.1.42). Catalysed by branched-chain amino acid aminotransferase: ilvE_1, pabC, ilvE_2.

[Lysine biosynthesis, DAP aminotransferase pathway, aspartate => lysine (module M00527, complete in this genome)]
1. L-Aspartate => 4-Phospho-L-aspartate. ATP + L-Aspartate <=> ADP + 4-Phospho-L-aspartate (R00480, EC 2.7.2.4). Catalysed by aspartate kinase: lysC_1 (4412673_02222), lysC_2 (4412673_02805); bifunctional aspartokinase / homoserine dehydrogenase 1: thrA (4412673_00889).
2. 4-Phospho-L-aspartate => L-Aspartate 4-semialdehyde. L-Aspartate 4-semialdehyde + Orthophosphate + NADP+ <=> 4-Phospho-L-aspartate + NADPH + H+ (R02291, EC 1.2.1.11). Catalysed by aspartate-semialdehyde dehydrogenase: asd (4412673_00346).
3. L-Aspartate 4-semialdehyde => (2S,4S)-4-Hydroxy-2,3,4,5-tetrahydrodipicolinate. L-Aspartate 4-semialdehyde + Pyruvate <=> (2S,4S)-4-Hydroxy-2,3,4,5-tetrahydrodipicolinate + H2O (R10147, EC 4.3.3.7). Catalysed by 4-hydroxy-tetrahydrodipicolinate synthase: dapA_1 (4412673_01295), yagE (4412673_01600), dapA_3 (4412673_01698).
4. (2S,4S)-4-Hydroxy-2,3,4,5-tetrahydrodipicolinate => 2,3,4,5-Tetrahydrodipicolinate. 2,3,4,5-Tetrahydrodipicolinate + NAD+ + H2O <=> (2S,4S)-4-Hydroxy-2,3,4,5-tetrahydrodipicolinate + NADH + H+ (R04198, EC 1.17.1.8). Catalysed by 4-hydroxy-tetrahydrodipicolinate reductase: dapB (4412673_00395). Alternatively: 2,3,4,5-Tetrahydrodipicolinate + NADP+ + H2O <=> (2S,4S)-4-Hydroxy-2,3,4,5-tetrahydrodipicolinate + NADPH + H+ (R04199, EC 1.17.1.8). Catalysed by 4-hydroxy-tetrahydrodipicolinate reductase: dapB.
5. 2,3,4,5-Tetrahydrodipicolinate => LL-2,6-Diaminoheptanedioate. LL-2,6-Diaminoheptanedioate + 2-Oxoglutarate <=> 2,3,4,5-Tetrahydrodipicolinate + L-Glutamate + H2O (R07613, EC 2.6.1.83). Catalysed by LL-diaminopimelate aminotransferase: dapL (4412673_01830).
6. LL-2,6-Diaminoheptanedioate <=> meso-2,6-Diaminoheptanedioate (R02735, EC 5.1.1.7). Catalysed by diaminopimelate epimerase: dapF (4412673_00411).
7. meso-2,6-Diaminoheptanedioate => L-Lysine. meso-2,6-Diaminoheptanedioate <=> L-Lysine + CO2 (R00451, EC 4.1.1.20). Catalysed by diaminopimelate decarboxylase: lysA (4412673_02221).

[Histidine biosynthesis, PRPP => histidine (module M00026, complete in this genome)]
1. 5-Phospho-alpha-D-ribose 1-diphosphate => 1-(5-Phospho-D-ribosyl)-ATP. 1-(5-Phospho-D-ribosyl)-ATP + Diphosphate <=> ATP + 5-Phospho-alpha-D-ribose 1-diphosphate (R01071, EC 2.4.2.17). Catalysed by ATP phosphoribosyltransferase: hisG (4412673_01768).
2. 1-(5-Phospho-D-ribosyl)-ATP => Phosphoribosyl-AMP. 1-(5-Phospho-D-ribosyl)-ATP + H2O <=> Phosphoribosyl-AMP + Diphosphate (R04035, EC 3.6.1.31). Catalysed by phosphoribosyl-AMP cyclohydrolase / phosphoribosyl-ATP pyrophosphohydrolase: hisE (4412673_00472).
3. Phosphoribosyl-AMP => 5-(5-Phospho-D-ribosylaminoformimino)-1-(5-phosphoribosyl)-imidazole-4-carboxamide. Phosphoribosyl-AMP + H2O <=> 5-(5-Phospho-D-ribosylaminoformimino)-1-(5-phosphoribosyl)-imidazole-4-carboxamide (R04037, EC 3.5.4.19). Catalysed by phosphoribosyl-AMP cyclohydrolase / phosphoribosyl-ATP pyrophosphohydrolase: hisE.
4. 5-(5-Phospho-D-ribosylaminoformimino)-1-(5-phosphoribosyl)-imidazole-4-carboxamide <=> N-(5'-Phospho-D-1'-ribulosylformimino)-5-amino-1-(5''-phospho-D-ribosyl)-4-imidazolecarboxamide (R04640, EC 5.3.1.16). Catalysed by phosphoribosylformimino-5-aminoimidazole carboxamide ribotide isomerase: hisA (4412673_00470).
5. N-(5'-Phospho-D-1'-ribulosylformimino)-5-amino-1-(5''-phospho-D-ribosyl)-4-imidazolecarboxamide => D-erythro-1-(Imidazol-4-yl)glycerol 3-phosphate. N-(5'-Phospho-D-1'-ribulosylformimino)-5-amino-1-(5''-phospho-D-ribosyl)-4-imidazolecarboxamide + L-Glutamine <=> D-erythro-1-(Imidazol-4-yl)glycerol 3-phosphate + 1-(5'-Phosphoribosyl)-5-amino-4-imidazolecarboxamide + L-Glutamate (R04558, EC 4.3.2.10). Catalysed by imidazole glycerol-phosphate synthase subunit HisF: hisF (4412673_00471); imidazole glycerol-phosphate synthase subunit HisH: hisH1 (4412673_00469).
6. D-erythro-1-(Imidazol-4-yl)glycerol 3-phosphate => 3-(Imidazol-4-yl)-2-oxopropyl phosphate. D-erythro-1-(Imidazol-4-yl)glycerol 3-phosphate <=> 3-(Imidazol-4-yl)-2-oxopropyl phosphate + H2O (R03457, EC 4.2.1.19). Catalysed by imidazoleglycerol-phosphate dehydratase / histidinol-phosphatase: hisB (4412673_00468).
7. 3-(Imidazol-4-yl)-2-oxopropyl phosphate => L-Histidinol phosphate. L-Histidinol phosphate + 2-Oxoglutarate <=> 3-(Imidazol-4-yl)-2-oxopropyl phosphate + L-Glutamate (R03243, EC 2.6.1.9). Catalysed by histidinol-phosphate aminotransferase: hisC (4412673_00467).
8. L-Histidinol phosphate => L-Histidinol. L-Histidinol phosphate + H2O <=> L-Histidinol + Orthophosphate (R03013, EC 3.1.3.15). Catalysed by imidazoleglycerol-phosphate dehydratase / histidinol-phosphatase: hisB.
9. L-Histidinol => L-Histidinal. L-Histidinol + NAD+ <=> L-Histidinal + NADH + H+ (R03012, EC 1.1.1.23). Catalysed by histidinol dehydrogenase: hisD (4412673_01767).
10. L-Histidinal => L-Histidine. L-Histidinal + H2O + NAD+ <=> L-Histidine + NADH + H+ (R01163, EC 1.1.1.23). Catalysed by histidinol dehydrogenase: hisD.

[Tryptophan biosynthesis, chorismate => tryptophan (module M00023, complete in this genome)]
1. Chorismate => Anthranilate. Chorismate + Ammonia <=> Anthranilate + Pyruvate + H2O (R00985, EC 4.1.3.27). Catalysed by anthranilate synthase component I: trpE (4412673_03513); anthranilate synthase component II: pabA (4412673_03514). Alternatively: Chorismate + L-Glutamine <=> Anthranilate + Pyruvate + L-Glutamate (R00986, EC 4.1.3.27). Catalysed by anthranilate synthase component I: trpE; anthranilate synthase component II: pabA.
2. Anthranilate => N-(5-Phospho-D-ribosyl)anthranilate. N-(5-Phospho-D-ribosyl)anthranilate + Diphosphate <=> Anthranilate + 5-Phospho-alpha-D-ribose 1-diphosphate (R01073, EC 2.4.2.18). Catalysed by anthranilate phosphoribosyltransferase: trpD2 (4412673_00658).
3. N-(5-Phospho-D-ribosyl)anthranilate <=> 1-(2-Carboxyphenylamino)-1-deoxy-D-ribulose 5-phosphate (R03509, EC 5.3.1.24). Catalysed by phosphoribosylanthranilate isomerase: trpF (4412673_00657).
4. 1-(2-Carboxyphenylamino)-1-deoxy-D-ribulose 5-phosphate => Indoleglycerol phosphate. 1-(2-Carboxyphenylamino)-1-deoxy-D-ribulose 5-phosphate <=> Indoleglycerol phosphate + CO2 + H2O (R03508, EC 4.1.1.48). Catalysed by indole-3-glycerol phosphate synthase: trpC (4412673_03515).
5. Indoleglycerol phosphate => L-Tryptophan. L-Serine + Indoleglycerol phosphate <=> L-Tryptophan + D-Glyceraldehyde 3-phosphate + H2O (R02722, EC 4.2.1.20). Catalysed by tryptophan synthase alpha chain: trpA (4412673_00655); tryptophan synthase beta chain: trpB (4412673_00656).

[Glycolysis, core module involving three-carbon compounds (module M00002, complete in this genome)]
1. Glycerone phosphate <=> D-Glyceraldehyde 3-phosphate. D-Glyceraldehyde 3-phosphate <=> Glycerone phosphate (R01015, EC 5.3.1.1). Catalysed by triosephosphate isomerase (TIM): pgk_tpi (4412673_02257).
2. D-Glyceraldehyde 3-phosphate <=> 3-Phospho-D-glyceroyl phosphate. D-Glyceraldehyde 3-phosphate + Orthophosphate + NAD+ <=> 3-Phospho-D-glyceroyl phosphate + NADH + H+ (R01061, EC 1.2.1.12). Catalysed by glyceraldehyde 3-phosphate dehydrogenase (phosphorylating): gap_1 (4412673_01315), gapA (4412673_02882), gap_2 (4412673_03700).
3. 3-Phospho-D-glyceroyl phosphate <=> 3-Phospho-D-glycerate. ATP + 3-Phospho-D-glycerate <=> ADP + 3-Phospho-D-glyceroyl phosphate (R01512, EC 2.7.2.3). Catalysed by phosphoglycerate kinase: pgk (4412673_03041).
4. 3-Phospho-D-glycerate <=> 2-Phospho-D-glycerate. 2-Phospho-D-glycerate <=> 3-Phospho-D-glycerate (R01518, EC 5.4.2.12). Catalysed by 2,3-bisphosphoglycerate-independent phosphoglycerate mutase: gpmI (4412673_01784).
5. 2-Phospho-D-glycerate <=> Phosphoenolpyruvate. 2-Phospho-D-glycerate <=> Phosphoenolpyruvate + H2O (R00658, EC 4.2.1.11). Catalysed by enolase 1/2/3: eno (4412673_01060).
6. Phosphoenolpyruvate => Pyruvate. ATP + Pyruvate <=> ADP + Phosphoenolpyruvate (R00200, EC 2.7.1.40). Catalysed by pyruvate kinase: pyk (4412673_03397).

[Threonine biosynthesis, aspartate => homoserine => threonine (module M00018, complete in this genome)]
1. L-Aspartate => 4-Phospho-L-aspartate. Reaction R00480 (lysC_1, lysC_2, thrA), as in step 1 of module M00527.
2. 4-Phospho-L-aspartate => L-Aspartate 4-semialdehyde. Reaction R02291 (asd), as in step 2 of module M00527.
3. L-Aspartate 4-semialdehyde => L-Homoserine. L-Homoserine + NAD+ <=> L-Aspartate 4-semialdehyde + NADH + H+ (R01773, EC 1.1.1.3). Catalysed by homoserine dehydrogenase: hom (4412673_01290); bifunctional aspartokinase / homoserine dehydrogenase 1: thrA. Alternatively: L-Homoserine + NADP+ <=> L-Aspartate 4-semialdehyde + NADPH + H+ (R01775, EC 1.1.1.3). Catalysed by homoserine dehydrogenase: hom; bifunctional aspartokinase / homoserine dehydrogenase 1: thrA.
4. L-Homoserine => O-Phospho-L-homoserine. ATP + L-Homoserine <=> ADP + O-Phospho-L-homoserine (R01771, EC 2.7.1.39). Catalysed by homoserine kinase: thrB (4412673_00890).
5. O-Phospho-L-homoserine => L-Threonine. O-Phospho-L-homoserine + H2O <=> L-Threonine + Orthophosphate (R01466, EC 4.2.3.1). Catalysed by threonine synthase: thrC (4412673_00891).

[Pentose phosphate pathway, non-oxidative phase, fructose-6P => ribose-5P (module M00007, complete in this genome)]
1. D-Fructose 6-phosphate + D-Glyceraldehyde 3-phosphate <=> D-Erythrose 4-phosphate + D-Xylulose 5-phosphate (R01067, EC 2.2.1.1). Catalysed by transketolase: dxs_1 (4412673_00899), tkt (4412673_00900).
2. D-Erythrose 4-phosphate + D-Fructose 6-phosphate <=> Sedoheptulose 7-phosphate + D-Glyceraldehyde 3-phosphate. Sedoheptulose 7-phosphate + D-Glyceraldehyde 3-phosphate <=> D-Erythrose 4-phosphate + D-Fructose 6-phosphate (R08575, EC 2.2.1.2). Catalysed by transaldolase: tal (4412673_01227).
3. Sedoheptulose 7-phosphate + D-Glyceraldehyde 3-phosphate <=> D-Ribose 5-phosphate + D-Xylulose 5-phosphate (R01641, EC 2.2.1.1). Catalysed by transketolase: dxs_1, tkt.
4. D-Xylulose 5-phosphate <=> D-Ribulose 5-phosphate. D-Ribulose 5-phosphate <=> D-Xylulose 5-phosphate (R01529, EC 5.1.3.1). Catalysed by ribulose-phosphate 3-epimerase: rpe (4412673_02598).
5. D-Ribulose 5-phosphate <=> D-Ribose 5-phosphate. D-Ribose 5-phosphate <=> D-Ribulose 5-phosphate (R01056, EC 5.3.1.6). Catalysed by ribose 5-phosphate isomerase B: rpiB (4412673_00710).

[Citrate cycle, first carbon oxidation, oxaloacetate => 2-oxoglutarate (module M00010, complete in this genome)]
1. Oxaloacetate + Acetyl-CoA => Citrate. Citrate + CoA <=> Acetyl-CoA + H2O + Oxaloacetate (R00351, EC 2.3.3.1, 2.3.3.5). Catalysed by citrate synthase: gltA2 (4412673_03232); 2-methylcitrate synthase: prpC (4412673_02506).
2. Citrate => Isocitrate. Citrate <=> cis-Aconitate + H2O (R01325, EC 4.2.1.3). Catalysed by aconitate hydratase: acn (4412673_02597). Then: Isocitrate <=> cis-Aconitate + H2O (R01900, EC 4.2.1.3). Catalysed by aconitate hydratase: acn. Alternatively: Citrate <=> Isocitrate (R01324, EC 4.2.1.3). Catalysed by aconitate hydratase: acn.
3. Isocitrate => 2-Oxoglutarate. Isocitrate + NADP+ <=> Oxalosuccinate + NADPH + H+ (R01899, EC 1.1.1.42). Catalysed by isocitrate dehydrogenase: icd_1 (4412673_01982), icd_2 (4412673_02248). Then: Oxalosuccinate <=> 2-Oxoglutarate + CO2 (R00268, EC 1.1.1.42). Catalysed by isocitrate dehydrogenase: icd_1, icd_2. Alternatively: Isocitrate + NADP+ <=> 2-Oxoglutarate + CO2 + NADPH + H+ (R00267, EC 1.1.1.42). Catalysed by isocitrate dehydrogenase: icd_1, icd_2.

[Proline biosynthesis, glutamate => proline (module M00015, complete in this genome)]
1. L-Glutamate => L-Glutamyl 5-phosphate. ATP + L-Glutamate <=> ADP + L-Glutamyl 5-phosphate (R00239, EC 2.7.2.11). Catalysed by glutamate 5-kinase: proB (4412673_00418).
2. L-Glutamyl 5-phosphate => L-Glutamate 5-semialdehyde. L-Glutamate 5-semialdehyde + Orthophosphate + NADP+ <=> L-Glutamyl 5-phosphate + NADPH + H+ (R03313, EC 1.2.1.41). Catalysed by glutamate-5-semialdehyde dehydrogenase: proA (4412673_00419).
3. L-Glutamate 5-semialdehyde => (S)-1-Pyrroline-5-carboxylate. L-Glutamate 5-semialdehyde <=> (S)-1-Pyrroline-5-carboxylate + H2O (R03314). Non-enzymatic.
4. (S)-1-Pyrroline-5-carboxylate => L-Proline. L-Proline + NADP+ <=> (S)-1-Pyrroline-5-carboxylate + NADPH + H+ (R01251, EC 1.5.1.2). Catalysed by pyrroline-5-carboxylate reductase: proC (4412673_03354).

[Cysteine biosynthesis, homocysteine + serine => cysteine (module M00338, complete in this genome)]
1. L-Serine + L-Homocysteine => L-Cystathionine. L-Serine + L-Homocysteine <=> L-Cystathionine + H2O (R01290, EC 4.2.1.22). Catalysed by cystathionine beta-synthase: cbs (4412673_01065), cysK (4412673_01966).
2. L-Cystathionine => L-Cysteine. L-Cystathionine + H2O <=> L-Cysteine + Ammonia + 2-Oxobutanoate (R01001, EC 4.4.1.1). Catalysed by cystathionine gamma-lyase: metC (4412673_01091).

[Lysine biosynthesis, succinyl-DAP pathway, aspartate => lysine (module M00016, partly present)]
1. L-Aspartate => 4-Phospho-L-aspartate. Reaction R00480 (lysC_1, lysC_2, thrA), as in step 1 of module M00527.
2. 4-Phospho-L-aspartate => L-Aspartate 4-semialdehyde. Reaction R02291 (asd), as in step 2 of module M00527.
3. L-Aspartate 4-semialdehyde => (2S,4S)-4-Hydroxy-2,3,4,5-tetrahydrodipicolinate. Reaction R10147 (dapA_1, yagE, dapA_3), as in step 3 of module M00527.
4. (2S,4S)-4-Hydroxy-2,3,4,5-tetrahydrodipicolinate => 2,3,4,5-Tetrahydrodipicolinate. Reaction R04198 (dapB), as in step 4 of module M00527. Alternatively: Reaction R04199 (dapB), as in step 4 of module M00527.
5. 2,3,4,5-Tetrahydrodipicolinate => N-Succinyl-2-L-amino-6-oxoheptanedioate. Succinyl-CoA + 2,3,4,5-Tetrahydrodipicolinate + H2O <=> CoA + N-Succinyl-2-L-amino-6-oxoheptanedioate (R04365, EC 2.3.1.117). Catalysed by 2,3,4,5-tetrahydropyridine-2,6-dicarboxylate N-succinyltransferase: dapD (4412673_00519).
6. N-Succinyl-2-L-amino-6-oxoheptanedioate => N-Succinyl-LL-2,6-diaminoheptanedioate. N-Succinyl-LL-2,6-diaminoheptanedioate + 2-Oxoglutarate <=> N-Succinyl-2-L-amino-6-oxoheptanedioate + L-Glutamate (R04475, EC 2.6.1.17). Catalysed by acetylornithine/N-succinyldiaminopimelate aminotransferase: argD_2 (4412673_03357).
7. N-Succinyl-LL-2,6-diaminoheptanedioate => LL-2,6-Diaminoheptanedioate. Reaction R02734.
8. LL-2,6-Diaminoheptanedioate => meso-2,6-Diaminoheptanedioate. Reaction R02735 (dapF), as in step 6 of module M00527.
9. meso-2,6-Diaminoheptanedioate => L-Lysine. Reaction R00451 (lysA), as in step 7 of module M00527.

[Methionine biosynthesis, aspartate => homoserine => methionine (module M00017, partly present)]
1. L-Aspartate => 4-Phospho-L-aspartate. Reaction R00480 (lysC_1, lysC_2, thrA), as in step 1 of module M00527.
2. 4-Phospho-L-aspartate => L-Aspartate 4-semialdehyde. Reaction R02291 (asd), as in step 2 of module M00527.
3. L-Aspartate 4-semialdehyde => L-Homoserine. Reaction R01773 (hom, thrA), as in step 3 of module M00018. Alternatively: Reaction R01775 (hom, thrA), as in step 3 of module M00018.
4. L-Homoserine => O-Succinyl-L-homoserine. Succinyl-CoA + L-Homoserine <=> CoA + O-Succinyl-L-homoserine (R01777, EC 2.3.1.46). Catalysed by homoserine O-acetyltransferase/O-succinyltransferase: metX (4412673_01291).
5. O-Succinyl-L-homoserine => L-Cystathionine. Reaction R03260.
6. From the product of step 3: L-Homoserine => O-Phospho-L-homoserine. Reaction R01771 (thrB), as in step 4 of module M00018.
7. O-Phospho-L-homoserine => L-Cystathionine. Reaction R13363.
8. L-Cystathionine => L-Homocysteine. Reaction R01286.
9. L-Homocysteine => L-Methionine. 5-Methyltetrahydropteroyltri-L-glutamate + L-Homocysteine <=> Tetrahydropteroyltri-L-glutamate + L-Methionine (R04405, EC 2.1.1.14). Catalysed by 5-methyltetrahydropteroyltriglutamate--homocysteine methyltransferase: metE (4412673_03402).

[Arginine biosynthesis, glutamate => acetylcitrulline => arginine (module M00845, partly present)]
1. L-Glutamate => N-Acetyl-L-glutamate. Reaction R00259.
2. N-Acetyl-L-glutamate => N-Acetyl-L-glutamate 5-phosphate. ATP + N-Acetyl-L-glutamate <=> ADP + N-Acetyl-L-glutamate 5-phosphate (R02649, EC 2.7.2.8). Catalysed by acetylglutamate kinase: argB (4412673_03355).
3. N-Acetyl-L-glutamate 5-phosphate => N-Acetyl-L-glutamate 5-semialdehyde. N-Acetyl-L-glutamate 5-semialdehyde + Orthophosphate + NADP+ <=> N-Acetyl-L-glutamate 5-phosphate + NADPH + H+ (R03443, EC 1.2.1.38). Catalysed by N-acetyl-gamma-glutamyl-phosphate reductase: argC (4412673_03312).
4. N-Acetyl-L-glutamate 5-semialdehyde => N-Acetylornithine. N-Acetylornithine + 2-Oxoglutarate <=> N-Acetyl-L-glutamate 5-semialdehyde + L-Glutamate (R02283, EC 2.6.1.11). Catalysed by acetylornithine/N-succinyldiaminopimelate aminotransferase: argD_2.
5. N-Acetylornithine + Carbamoyl phosphate => N-Acetyl-L-citrulline. Reaction R07245.
6. N-Acetyl-L-citrulline => L-Citrulline. N-Acetyl-L-citrulline + H2O <=> Acetate + L-Citrulline (R09107, EC 3.5.1.16). Catalysed by acetylornithine deacetylase: argE (4412673_03353).
7. L-Citrulline + L-Aspartate => N-(L-Arginino)succinate. ATP + L-Citrulline + L-Aspartate <=> AMP + Diphosphate + N-(L-Arginino)succinate (R01954, EC 6.3.4.5). Catalysed by argininosuccinate synthase: argG (4412673_03313).
8. N-(L-Arginino)succinate => L-Arginine + Fumarate. N-(L-Arginino)succinate <=> Fumarate + L-Arginine (R01086, EC 4.3.2.1). Catalysed by argininosuccinate lyase: argH (4412673_00621).

[Shikimate pathway, phosphoenolpyruvate + erythrose-4P => chorismate (module M00022, partly present)]
1. Phosphoenolpyruvate + D-Erythrose 4-phosphate => 2-Dehydro-3-deoxy-D-arabino-heptonate 7-phosphate. Reaction R01826.
2. 2-Dehydro-3-deoxy-D-arabino-heptonate 7-phosphate => 3-Dehydroquinate. 2-Dehydro-3-deoxy-D-arabino-heptonate 7-phosphate <=> 3-Dehydroquinate + Orthophosphate (R03083, EC 4.2.3.4). Catalysed by 3-dehydroquinate synthase: aroB_1 (4412673_00765), aroB_2 (4412673_02211).
3. 3-Dehydroquinate => 3-Dehydroshikimate. 3-Dehydroquinate <=> 3-Dehydroshikimate + H2O (R03084, EC 4.2.1.10). Catalysed by 3-dehydroquinate dehydratase II: aroQ (4412673_02960).
4. 3-Dehydroshikimate => Shikimate. Reaction R02413.
5. Shikimate => Shikimate 3-phosphate. ATP + Shikimate <=> ADP + Shikimate 3-phosphate (R02412, EC 2.7.1.71). Catalysed by shikimate kinase: aroK (4412673_03147).
6. Shikimate 3-phosphate => 5-O-(1-Carboxyvinyl)-3-phosphoshikimate. Phosphoenolpyruvate + Shikimate 3-phosphate <=> Orthophosphate + 5-O-(1-Carboxyvinyl)-3-phosphoshikimate (R03460, EC 2.5.1.19). Catalysed by 3-phosphoshikimate 1-carboxyvinyltransferase: aroA (4412673_02988).
7. 5-O-(1-Carboxyvinyl)-3-phosphoshikimate => Chorismate. 5-O-(1-Carboxyvinyl)-3-phosphoshikimate <=> Chorismate + Orthophosphate (R01714, EC 4.2.3.5). Catalysed by chorismate synthase: aroC (4412673_02989).

[Phenylalanine biosynthesis, chorismate => phenylpyruvate => phenylalanine (module M00024, partly present)]
1. Chorismate <=> Prephenate (R01715, EC 5.4.99.5). Catalysed by chorismate mutase: aroF (4412673_02987).
2. Prephenate => Phenylpyruvate. Prephenate <=> Phenylpyruvate + H2O + CO2 (R01373, EC 4.2.1.51). Catalysed by prephenate dehydratase: pheA (4412673_02986).
3. Phenylpyruvate => L-Phenylalanine. L-Phenylalanine + 2-Oxoglutarate <=> Phenylpyruvate + L-Glutamate (R00694, EC 2.6.1.1, 2.6.1.9). Catalysed by aspartate aminotransferase: 4412673_01976, aspC (4412673_02173); histidinol-phosphate aminotransferase: hisC.

[Tyrosine biosynthesis, chorismate => HPP => tyrosine (module M00025, partly present)]
1. Chorismate => Prephenate. Reaction R01715 (aroF), as in step 1 of module M00024.
2. Prephenate => 3-(4-Hydroxyphenyl)pyruvate. Prephenate + NAD+ <=> 3-(4-Hydroxyphenyl)pyruvate + CO2 + NADH + H+ (R01728, EC 1.3.1.12). Catalysed by prephenate dehydrogenase: tyrC (4412673_01829).
3. 3-(4-Hydroxyphenyl)pyruvate => L-Tyrosine. L-Tyrosine + 2-Oxoglutarate <=> 3-(4-Hydroxyphenyl)pyruvate + L-Glutamate (R00734, EC 2.6.1.1, 2.6.1.9). Catalysed by aspartate aminotransferase: 4412673_01976, aspC; histidinol-phosphate aminotransferase: hisC.

[Isoleucine biosynthesis, pyruvate => 2-oxobutanoate (module M00535, partly present)]
1. Pyruvate => (R)-2-Methylmalate. Reaction R07399.
2. (R)-2-Methylmalate => 2-Methylmaleate. (R)-2-Methylmalate <=> 2-Methylmaleate + H2O (R03896, EC 4.2.1.35). Catalysed by 3-isopropylmalate/(R)-2-methylmalate dehydratase large subunit: leuC (4412673_03272); 3-isopropylmalate/(R)-2-methylmalate dehydratase small subunit: leuD1 (4412673_03273).
3. 2-Methylmaleate => D-erythro-3-Methylmalate. 2-Methylmaleate + H2O <=> D-erythro-3-Methylmalate (R03898, EC 4.2.1.35). Catalysed by 3-isopropylmalate/(R)-2-methylmalate dehydratase large subunit: leuC; 3-isopropylmalate/(R)-2-methylmalate dehydratase small subunit: leuD1.
4. D-erythro-3-Methylmalate => 2-Oxobutanoate. 2-Oxobutanoate + CO2 + NADH + H+ <=> D-erythro-3-Methylmalate + NAD+ (R00994, EC 1.1.1.85). Catalysed by 3-isopropylmalate dehydrogenase: leuB (4412673_03275).

[Serine biosynthesis, glycerate-3P => serine (module M00020, partly present)]
1. 3-Phospho-D-glycerate <=> 3-Phosphonooxypyruvate. 3-Phospho-D-glycerate + NAD+ <=> 3-Phosphonooxypyruvate + NADH + H+ (R01513, EC 1.1.1.95). Catalysed by D-3-phosphoglycerate dehydrogenase / 2-oxoglutarate reductase: serA_1 (4412673_00565), serA_2 (4412673_01034), serA_3 (4412673_02223), serA_4 (4412673_03530).
2. 3-Phosphonooxypyruvate <=> O-Phospho-L-serine. O-Phospho-L-serine + 2-Oxoglutarate <=> 3-Phosphonooxypyruvate + L-Glutamate (R04173, EC 2.6.1.52). Catalysed by phosphoserine aminotransferase: serC (4412673_02224).
3. O-Phospho-L-serine => L-Serine. Reaction R00582.

[Formaldehyde assimilation, ribulose monophosphate pathway (module M00345, partly present)]
1. D-Ribulose 5-phosphate + Formaldehyde <=> D-arabino-Hex-3-ulose 6-phosphate. Reaction R05338.
2. D-arabino-Hex-3-ulose 6-phosphate <=> D-Fructose 6-phosphate. Reaction R05339.
3. D-Fructose 6-phosphate <=> D-Fructose 1,6-bisphosphate. ATP + D-Fructose 6-phosphate <=> ADP + D-Fructose 1,6-bisphosphate (R00756, EC 2.7.1.11). Catalysed by 6-phosphofructokinase 1: pfkA_1 (4412673_00167), pfkA_2 (4412673_02880).
4. D-Fructose 1,6-bisphosphate <=> D-Glyceraldehyde 3-phosphate. D-Fructose 1,6-bisphosphate <=> Glycerone phosphate + D-Glyceraldehyde 3-phosphate (R01068, EC 4.1.2.13). Catalysed by fructose-bisphosphate aldolase, class II: fba (4412673_01875); fructose-bisphosphate aldolase, class I: fbaB (4412673_02479).

[Further reactions]
* L-Threonine => 2-Oxobutanoate. L-Threonine <=> 2-Oxobutanoate + Ammonia (R00996, EC 4.3.1.19). Catalysed by threonine dehydratase: ilvA (4412673_03277).
* L-Methionine => S-Adenosyl-L-methionine. Orthophosphate + Diphosphate + S-Adenosyl-L-methionine <=> ATP + L-Methionine + H2O (R00177, EC 2.5.1.6). Catalysed by S-adenosylmethionine synthetase: metK (4412673_03898).
* N-Acetylornithine => L-Ornithine. N-Acetylornithine + H2O <=> Acetate + L-Ornithine (R00669, EC 3.5.1.16). Catalysed by acetylornithine deacetylase: argE.
* L-Arogenate => L-Phenylalanine. L-Arogenate <=> L-Phenylalanine + H2O + CO2 (R00691, EC 4.2.1.51). Catalysed by prephenate dehydratase: pheA.
* L-Serine => O-Acetyl-L-serine. L-Serine + Acetyl-CoA <=> O-Acetyl-L-serine + CoA (R00586, EC 2.3.1.30). Catalysed by serine O-acetyltransferase: cysE_2 (4412673_03141).
* D-Ribose 5-phosphate => 5-Phospho-alpha-D-ribose 1-diphosphate. ATP + D-Ribose 5-phosphate <=> AMP + 5-Phospho-alpha-D-ribose 1-diphosphate (R01049, EC 2.7.6.1). Catalysed by ribose-phosphate pyrophosphokinase: prs (4412673_03216).
* 3-Methyl-2-oxobutanoic acid => alpha-Isopropylmalate. alpha-Isopropylmalate + CoA <=> Acetyl-CoA + 3-Methyl-2-oxobutanoic acid + H2O (R01213, EC 2.3.3.13). Catalysed by 2-isopropylmalate synthase: leuA (4412673_03276).
* alpha-Isopropylmalate => (2R,3S)-3-Isopropylmalate. (2R,3S)-3-Isopropylmalate <=> alpha-Isopropylmalate (R10170, EC 4.2.1.33). Catalysed by 3-isopropylmalate/(R)-2-methylmalate dehydratase large subunit: leuC; 3-isopropylmalate/(R)-2-methylmalate dehydratase small subunit: leuD1.
* (2R,3S)-3-Isopropylmalate => 4-Methyl-2-oxopentanoate. (2R,3S)-3-Isopropylmalate + NAD+ <=> 4-Methyl-2-oxopentanoate + CO2 + NADH + H+ (R10052, EC 1.1.1.85). Catalysed by 3-isopropylmalate dehydrogenase: leuB.
* L-Aspartate <=> Oxaloacetate. L-Aspartate + 2-Oxoglutarate <=> Oxaloacetate + L-Glutamate (R00355, EC 2.6.1.1). Catalysed by aspartate aminotransferase: 4412673_01976, aspC.
* L-Aspartate => L-Asparagine. ATP + L-Aspartate + Ammonia <=> AMP + Diphosphate + L-Asparagine (R00483, EC 6.3.1.1). Catalysed by aspartate--ammonia ligase: asnA (4412673_02077).
* L-Aspartate => L-Asparagine. ATP + L-Aspartate + L-Glutamine + H2O <=> AMP + Diphosphate + L-Asparagine + L-Glutamate (R00578, EC 6.3.5.4). Catalysed by asparagine synthase (glutamine-hydrolysing): asnB (4412673_02932).
* L-Glutamate => L-Glutamine. ATP + L-Glutamate + Ammonia <=> ADP + Orthophosphate + L-Glutamine (R00253, EC 6.3.1.2). Catalysed by glutamine synthetase: glnA (4412673_02388).
* L-Glutamine => L-Glutamate. 2 L-Glutamate + NADP+ <=> L-Glutamine + 2-Oxoglutarate + NADPH + H+ (R00114, EC 1.4.1.13). Catalysed by glutamate synthase (NADPH) large chain: gltB_1 (4412673_00590); glutamate synthase (NADPH) small chain: gltD (4412673_00589).
* L-Threonine <=> Glycine. L-Threonine <=> Glycine + Acetaldehyde (R00751, EC 4.1.2.48). Catalysed by threonine aldolase: ltaE (4412673_02769).
* Glycine <=> L-Serine. 5,10-Methylenetetrahydrofolate + Glycine + H2O <=> Tetrahydrofolate + L-Serine (R00945, EC 2.1.2.1). Catalysed by glycine hydroxymethyltransferase: glyA (4412673_00681).
* L-Serine => Pyruvate. L-Serine <=> Pyruvate + Ammonia (R00220, EC 4.3.1.17, 4.3.1.19). Catalysed by L-serine dehydratase: sdaA (4412673_00368); threonine dehydratase: ilvA.
* (S)-1-Pyrroline-5-carboxylate => L-Proline. L-Proline + NAD+ <=> (S)-1-Pyrroline-5-carboxylate + NADH + H+ (R01248, EC 1.5.1.2). Catalysed by pyrroline-5-carboxylate reductase: proC.
* L-Phenylalanine => L-Tyrosine. Tetrahydrobiopterin + L-Phenylalanine + Oxygen <=> Dihydrobiopterin + L-Tyrosine + H2O (R01795, EC 1.14.16.1). Catalysed by phenylalanine-4-hydroxylase: phhA (4412673_02783).
* O-Acetyl-L-serine => S-Sulfo-L-cysteine. O-Acetyl-L-serine + Thiosulfate <=> S-Sulfo-L-cysteine + Acetate (R03132, EC 2.5.1.144). Catalysed by S-sulfo-L-cysteine synthase (O-acetyl-L-serine-dependent): cysM (4412673_03140).
* L-Histidinol => L-Histidine. L-Histidinol + 2 NAD+ + H2O <=> L-Histidine + 2 NADH + 2 H+ (R01158, EC 1.1.1.23). Catalysed by histidinol dehydrogenase: hisD.
* L-Leucine <=> 4-Methyl-2-oxopentanoate. L-Leucine + 2-Oxoglutarate <=> 4-Methyl-2-oxopentanoate + L-Glutamate (R01090, EC 2.6.1.42). Catalysed by branched-chain amino acid aminotransferase: ilvE_1, pabC, ilvE_2.

[Modules complete in this genome]
* Lysine biosynthesis, DAP aminotransferase pathway, aspartate => lysine (M00527)
* Valine/isoleucine biosynthesis, pyruvate => valine / 2-oxobutanoate => isoleucine (M00019)
* Tryptophan biosynthesis, chorismate => tryptophan (M00023)
* Histidine biosynthesis, PRPP => histidine (M00026)
* Cysteine biosynthesis, homocysteine + serine => cysteine (M00338)
* Citrate cycle, first carbon oxidation, oxaloacetate => 2-oxoglutarate (M00010)
* Glycolysis, core module involving three-carbon compounds (M00002)
* PRPP biosynthesis, ribose-5P => PRPP (M00005)
* Pentose phosphate pathway, non-oxidative phase, fructose-6P => ribose-5P (M00007)
* Proline biosynthesis, glutamate => proline (M00015)
* Threonine biosynthesis, aspartate => homoserine => threonine (M00018)
* Isoleucine biosynthesis, threonine => 2-oxobutanoate => isoleucine (M00570)
* Leucine biosynthesis, 2-oxoisovalerate => 2-oxoisocaproate (M00432)
